Athaliana_plastid_Thylakoid_Reconstruction_ComplexFix_070224 (samseaver/RNASeq_Enzyme_Abundance): Glucosinolate biosynthesis
Organism: Arabidopsis thaliana
12 reactions and 5 genes.
The model file names no subsystems; reactions are grouped by the subsystem or pathway that their identifiers have in BiGG, VMH, KEGG or MetaCyc, so a group may be only a fragment of its pathway.

1. acetyl-CoA:4-methylthio-2-oxobutanoate C-acetyltransferase(thioester-hydrolysing, carboxymethyl-forming), EC 2.3.3.-
   4-methylthio 2-oxobutyrate + H2O + Acetyl-CoA => CoA + H+ + 2-(2'-Methylthio)ethylmalate  (d0)
   Genes: MAM1 [AT5G23010] or IMS2 [AT5G23020]

2. 2-(2'-methylthio)ethylmalate hydroxymutase, EC 5.4.4.-
   2-(2'-Methylthio)ethylmalate <=> 3-(2'-Methylthio)ethylmalate  (d0)
   Genes: IIL1 [AT4G13430] or IPMI2 [AT2G43100] or IPMI1 [AT3G58990]

3. acetyl-CoA:9-methylthio-2-oxononanoate C-acetyltransferase(thioester-hydrolysing, carboxymethyl-forming), EC 2.3.3.-
   9-Methylthio-2-nonanoic acid + H2O + Acetyl-CoA => 2-(7'-Methylthio)heptylmalate + CoA + H+  (d0)
   Genes: MAM1 [AT5G23010] or IMS2 [AT5G23020]

4. 2-(3'-methylthio)heptylmalate hydroxymutase, EC 5.4.4.-
   2-(7'-Methylthio)heptylmalate <=> 3-(7'-Methylthio)heptylmalate  (d0)
   Genes: IIL1 [AT4G13430] or IPMI2 [AT2G43100] or IPMI1 [AT3G58990]

5. acetyl-CoA:5-methylthio-2-oxopentanoate C-acetyltransferase(thioester-hydrolysing, carboxymethyl-forming), EC 2.3.3.-, 2.3.3.17
   2-Oxo-5-methylthiopentanoic acid + H2O + Acetyl-CoA => 2-(3'-Methylthio)propylmalate + CoA + H+  (d0)
   Genes: MAM1 [AT5G23010] or IMS2 [AT5G23020]

6. 2-(3'-methylthio)propylmalate hydroxymutase, EC 5.4.4.-
   2-(3'-Methylthio)propylmalate <=> 3-(3'-Methylthio)propylmalate  (d0)
   Genes: IIL1 [AT4G13430] or IPMI2 [AT2G43100] or IPMI1 [AT3G58990]

7. acetyl-CoA:7-methylthio-2-oxoheptanoate C-acetyltransferase(thioester-hydrolysing, carboxymethyl-forming), EC 2.3.3.-
   2-Oxo-7-methylthioheptanoic acid + H2O + Acetyl-CoA => 2-(5'-Methylthio)pentylmalate + CoA + H+  (d0)
   Genes: MAM1 [AT5G23010] or IMS2 [AT5G23020]

8. 2-(3'-methylthio)pentylmalate hydroxymutase, EC 5.4.4.-
   2-(5'-Methylthio)pentylmalate <=> 3-(5'-Methylthio)pentylmalate  (d0)
   Genes: IIL1 [AT4G13430] or IPMI2 [AT2G43100] or IPMI1 [AT3G58990]

9. acetyl-CoA:6-methylthio-2-oxohexanoate C-acetyltransferase(thioester-hydrolysing, carboxymethyl-forming), EC 2.3.3.-
   2-Oxo-6-methylthiohexanoic acid + H2O + Acetyl-CoA => CoA + H+ + 2-(4'-Methylthio)butylmalate  (d0)
   Genes: MAM1 [AT5G23010] or IMS2 [AT5G23020]

10. 2-(3'-methylthio)butylmalate hydroxymutase, EC 5.4.4.-
   2-(4'-Methylthio)butylmalate <=> 3-(4'-Methylthio)butylmalate  (d0)
   Genes: IIL1 [AT4G13430] or IPMI2 [AT2G43100] or IPMI1 [AT3G58990]

11. acetyl-CoA:8-methylthio-2-oxooctanoate C-acetyltransferase(thioester-hydrolysing, carboxymethyl-forming), EC 2.3.3.-
   8-Methylthio-2-octanoic acid + H2O + Acetyl-CoA => CoA + H+ + 2-(6'-Methylthio)hexylmalate  (d0)
   Genes: MAM1 [AT5G23010] or IMS2 [AT5G23020]

12. 2-(3'-methylthio)hexylmalate hydroxymutase, EC 5.4.4.-
   2-(6'-Methylthio)hexylmalate <=> 3-(6'-Methylthio)hexylmalate  (d0)
   Genes: IIL1 [AT4G13430] or IPMI2 [AT2G43100] or IPMI1 [AT3G58990]